Glycerophospholipid metabolism in Escherichia coli 97 0264 (part 1 of 2)
Subsystem of AGORA2 Escherichia coli 97 0264, a genome-scale metabolic model of Escherichia coli 97 0264, version 2.01. It holds 203 reactions and 70 genes.

1. CDPcholine:1-alkenyl-2-acylglycerol cholinephosphotransferase (AAGCPT)
   1-Alkenyl-2-acylglycerol + CDPcholine <-> Choline plasmalogen + CMP + proton  (cytosol)
   Genes: WP_001297350.1

2. Acetyl-CoA:1-alkyl-sn-glycero-3-phosphate 2-O-acetyltransferase (AGPAT)
   1-alkyl-sn-glycerol 3-phosphate(1-) + Acetyl-CoA + proton <-> 2-Acetyl-1-alkyl-sn-glycero-3-phosphate + Coenzyme A  (cytosol)
   Genes: WP_000989414.1 or EC970264_RS04900

3. 14-methyl-hexa-decanoyl-ACP[acyl-carrier-protein] transferase (AIHPDCOATA), EC 2.3.1.180
   14-methyl-hexa-decanoyl-ACP + Coenzyme A <-> acyl carrier protein + fa12coa,Anteiso-C17:0 CoA Anteisoheptadecanoyl-CoA  (cytosol)
   Genes: EC970264_RS08260

4. 2-methylbutanoyl-CoA[acyl-carrier-protein] transferase (2MBCOATA), EC 2.3.1.180
   2-methylbutanoyl-CoA(4-) + acyl carrier protein <-> 2-methylbutanoyl-ACP,2-methylbutyryl-ACP + Coenzyme A  (cytosol)
   Genes: EC970264_RS08260

5. 12-methyl-tetra-decanoyl-ACP[acyl-carrier-protein] transferase (AIPDCOATA), EC 2.3.1.180
   12-methyl-tetra-decanoyl-ACP + Coenzyme A <-> acyl carrier protein + fa4coa,Anteiso-C15:0 CoA Anteisopentadecanoyl-CoA  (cytosol)
   Genes: EC970264_RS08260

6. 2-methylpropionyl-CoA[acyl-carrier-protein] transferase (IBCOATA), EC 2.3.1.180
   acyl carrier protein + isobutyryl-CoA(4-) <-> 2-methylpropionyl-ACP,isobutyryl-ACP + Coenzyme A  (cytosol)
   Genes: EC970264_RS08260

7. 14-methyl-pentadecanoyl-ACP[acyl-carrier-protein] transferase (IHDCOATA), EC 2.3.1.180
   14-methyl-pentadecanoyl-ACP + Coenzyme A <-> acyl carrier protein + fa6coa,Iso-C16:0 CoA Isohexadecanoyl-CoA  (cytosol)
   Genes: EC970264_RS08260

8. 15-methyl-hexa-decanoyl-ACP[acyl-carrier-protein] transferase (IHPDCOATA), EC 2.3.1.180
   15-methyl-hexa-decanoyl-ACP + Coenzyme A <-> acyl carrier protein + fa11coa, Iso-C17:0 CoA Isoheptadecanoyl-CoA  (cytosol)
   Genes: EC970264_RS08260

9. 13-methyl-tetra-decanoyl-ACP[acyl-carrier-protein] transferase (IPDCOATA), EC 2.3.1.180
   13-methyl-tetra-decanoyl-ACP + Coenzyme A <-> acyl carrier protein + fa3coa,Iso-C15:0 CoA Isopentadecanoyl-CoA  (cytosol)
   Genes: EC970264_RS08260

10. 12-methyl-tridecanoyl-ACP[acyl-carrier-protein] transferase (ITDCOATA), EC 2.3.1.180
   12-methyl-tridecanoyl-ACP + Coenzyme A <-> acyl carrier protein + fa1coa,Iso-C14:0 CoA Isotetradecanoyl-CoA  (cytosol)
   Genes: EC970264_RS08260

11. 3-methylbutanoyl-CoA[acyl-carrier-protein] transferase (IVCOATA), EC 2.3.1.180
   acyl carrier protein + Isovaleryl-CoA <-> 3-methylbutanoyl-ACP,isovaleryl-ACP + Coenzyme A  (cytosol)
   Genes: EC970264_RS08260

12. hexadecanoyl-ACP[acyl-carrier-protein] transferase (PMTCOATA), EC 2.3.1.180
   Coenzyme A + Palmitoyl-ACP (n-C16:0ACP) <-> acyl carrier protein + Palmitoyl-CoA (n-C16:0CoA)  (cytosol)
   Genes: EC970264_RS08260

13. stearyl-ACP[acyl-carrier-protein] transferase (STCOATA), EC 2.3.1.180
   Coenzyme A + Octadecanoyl-ACP (n-C18:0ACP) <-> acyl carrier protein + Stearoyl-CoA (n-C18:0CoA)  (cytosol)
   Genes: EC970264_RS08260

14. tetradecanoyl-ACP[acyl-carrier-protein] transferase (TDCOATA), EC 2.3.1.180
   Coenzyme A + Myristoyl-ACP (n-C14:0ACP) <-> acyl carrier protein + Tetradecanoyl-CoA (n-C14:0CoA)  (cytosol)
   Genes: EC970264_RS08260

15. myristoyl-1-acylglycerol-3-phosphate O-acyltransferase (ACOAAGPAT140), EC 2.3.1.51
   1-tetradecanoyl-sn-glycerol 3-phosphate + Tetradecanoyl-CoA (n-C14:0CoA) -> Coenzyme A + 1,2-ditetradecanoyl-sn-glycerol 3-phosphate  (cytosol)
   Genes: WP_000965712.1 or EC970264_RS19150

16. CDP-diacylglycerol synthetase (n-C14:0) (DASYN140), EC 2.7.7.41
   CTP + proton + 1,2-ditetradecanoyl-sn-glycerol 3-phosphate -> CDP-1,2-ditetradecanoylglycerol + Diphosphate  (cytosol)
   Genes: EC970264_RS24810 or EC970264_RS06550 or WP_000922446.1

17. CDP-Diacylglycerol pyrophostatase (n-C14:0) (CDAPPA140), EC 3.6.1.26
   CDP-1,2-ditetradecanoylglycerol + Water -> CMP + 2 proton + 1,2-ditetradecanoyl-sn-glycerol 3-phosphate  (cytosol)
   Genes: WP_000708998.1 or EC970264_RS14320

18. Phosphatidylglycerol synthase (n-C14:0) (PGSA140), EC 2.7.8.5
   CDP-1,2-ditetradecanoylglycerol + Glycerol 3-phosphate -> CMP + proton + Phosphatidylglycerophosphate (ditetradecanoyl, n-C14:0)  (cytosol)
   Genes: EC970264_RS04050 or WP_001160187.1 or EC970264_RS06555

19. phosphatidylglycerol phosphate phosphatase (n-C14:0) (PGPP140), EC 3.1.3.27
   Water + Phosphatidylglycerophosphate (ditetradecanoyl, n-C14:0) -> Phosphatidylglycerol (ditetradecanoyl, n-C14:0) + hydrogenphosphate  (cytosol)
   Genes: (EC970264_RS22630 or WP_000154044.1) or (EC970264_RS07085 or WP_001256538.1)

20. myristoyl-cardiolipin synthase (CLPNS140), EC 2.7.8.-
   2 Phosphatidylglycerol (ditetradecanoyl, n-C14:0) <-> cardiolipin (tetratetradecanoyl, n-C14:0) + Glycerol  (cytosol)
   Genes: EC970264_RS10065 or EC970264_RS07255

21. palmitoyl-cardiolipin synthase (CLPNS160), EC 2.7.8.-
   2 Phosphatidylglycerol (dihexadecanoyl, n-C16:0) <-> cardiolipin (tetrahexadecanoyl, n-C16:0) + Glycerol  (cytosol)
   Genes: EC970264_RS10065 or EC970264_RS07255

22. stearoyl-cardiolipin synthase (CLPNS180), EC 2.7.8.-
   2 Phosphatidylglycerol (dioctadecanoyl, n-C18:0) <-> cardiolipin (tetraoctadecanoyl, n-C18:0) + Glycerol  (cytosol)
   Genes: EC970264_RS07255 or EC970264_RS10065

23. anteisopentadecanoyl-cardiolipin synthase (CLPNSAI15), EC 2.7.8.-
   2 Phosphatidylglycerol (12-methyl-tetradecanoyl, anteiso-C15) <-> cardiolipin (12-methyl-tetradecanoyl, anteiso-C15) + Glycerol  (cytosol)
   Genes: EC970264_RS10065 or EC970264_RS07255

24. anteisoheptadecanoyl-cardiolipin synthase (CLPNSAI17), EC 2.7.8.-
   2 Phosphatidylglycerol (14-methyl-hexadecanoyl, anteiso-C17) <-> cardiolipin (14-methyl-hexadecanoyl, anteiso-C17) + Glycerol  (cytosol)
   Genes: EC970264_RS10065 or EC970264_RS07255

25. isotetradecanoyl-cardiolipin synthase (CLPNSI14), EC 2.7.8.-
   2 Phosphatidylglycerol (12-methyltridecanoyl, iso-C14) <-> cardiolipin (12-methyl-tridecanoyl, iso-C14) + Glycerol  (cytosol)
   Genes: EC970264_RS07255 or EC970264_RS10065

26. isopentadecanoyl-cardiolipin synthase (CLPNSI15), EC 2.7.8.-
   2 Phosphatidylglycerol (13-methyltetradecanoyl, iso-C15) <-> cardiolipin (13-methyl-tetradecanoyl, iso-C15) + Glycerol  (cytosol)
   Genes: EC970264_RS10065 or EC970264_RS07255

27. isohexadecanoyl-cardiolipin synthase (CLPNSI16), EC 2.7.8.-
   2 Phosphatidylglycerol (14-methylpentadecanoyl, iso-C16) <-> cardiolipin (14-methyl-pentadecanoyl, iso-C16) + Glycerol  (cytosol)
   Genes: EC970264_RS07255 or EC970264_RS10065

28. isoheptadecanoyl-cardiolipin synthase (CLPNSI17), EC 2.7.8.-
   2 Phosphatidylglycerol (15-methyl-hexadecanoyl, iso-C17) <-> cardiolipin (15-methyl-hexadecanoyl, iso-C17) + Glycerol  (cytosol)
   Genes: EC970264_RS07255 or EC970264_RS10065

29. Glycerol dehydrogenase (GLYCDx), EC 1.1.1.6
   Glycerol + Nicotinamide adenine dinucleotide -> glycerone + proton + Nicotinamide adenine dinucleotide - reduced  (cytosol)
   Genes: (EC970264_RS14150 or WP_000374004.1 or EC970264_RS11020) or (EC970264_RS11020 or WP_000374004.1 or EC970264_RS14150)

30. Glycerol Kinase (GLYK), EC 2.7.1.30
   ATP + Glycerol -> ADP + Glycerol 3-phosphate + proton  (cytosol)
   Genes: WP_000136788.1 or EC970264_RS14280

31. glycerol-3-phosphate acyltransferase (C12:0) (G3PAT120), EC 2.3.1.15
   Dodecanoyl-ACP (n-C12:0ACP) + Glycerol 3-phosphate -> 1-acyl-sn-glycerol 3-phosphate(2-) + acyl carrier protein  (cytosol)
   Genes: (EC970264_RS13620 or WP_001272796.1) or (EC970264_RS08270 and EC970264_RS18905)

32. 1-tetradecanoyl-sn-glycerol 3-phosphate O-acyltransferase (n-C12:0) (AGPAT120), EC 2.3.1.51
   1-acyl-sn-glycerol 3-phosphate(2-) + Dodecanoyl-ACP (n-C12:0ACP) -> acyl carrier protein + 1,2-didodecanoyl-sn-glycerol 3-phosphate  (cytosol)
   Genes: EC970264_RS19150 or WP_000965712.1

33. CDP-diacylglycerol synthetase (n-C12:0) (DASYN120), EC 2.7.7.41
   CTP + proton + 1,2-didodecanoyl-sn-glycerol 3-phosphate -> CDP-1,2-didodecanoylglycerol + Diphosphate  (cytosol)
   Genes: EC970264_RS24810 or EC970264_RS06550 or WP_000922446.1

34. CDP-Diacylglycerol pyrophostatase (n-C12:0) (CDAPPA120), EC 3.6.1.26
   CDP-1,2-didodecanoylglycerol + Water -> CMP + 2 proton + 1,2-didodecanoyl-sn-glycerol 3-phosphate  (cytosol)
   Genes: WP_000708998.1 or EC970264_RS14320

35. Phosphatidylglycerol synthase (n-C12:0) (PGSA120), EC 2.7.8.5
   CDP-1,2-didodecanoylglycerol + Glycerol 3-phosphate -> CMP + proton + Phosphatidylglycerophosphate (didodecanoyl, n-C12:0)  (cytosol)
   Genes: WP_001160187.1 or EC970264_RS04050 or EC970264_RS06555

36. phosphatidylglycerol phosphate phosphatase (n-C14:0) (PGPP120), EC 3.1.3.27
   Water + Phosphatidylglycerophosphate (didodecanoyl, n-C12:0) -> Phosphatidylglycerol (didodecanoyl, n-C12:0) + hydrogenphosphate  (cytosol)
   Genes: (EC970264_RS22630 or WP_000154044.1) or (EC970264_RS07085 or WP_001256538.1)

37. Phosphatidylserine syntase (n-C12:0) (PSSA120), EC 2.7.8.8
   CDP-1,2-didodecanoylglycerol + L-serine -> CMP + proton + phosphatidylserine (didodecanoyl, n-C12:0)  (cytosol)
   Genes: EC970264_RS22120

38. Phosphatidylserine decarboxylase (n-C12:0) (PSD120), EC 4.1.1.65
   proton + phosphatidylserine (didodecanoyl, n-C12:0) -> Carbon dioxide + phosphatidylethanolamine (didodecanoyl, n-C12:0)  (cytosol)
   Genes: EC970264_RS12680

39. Lysophospholipase L1 (2-acylglycerophosphotidate, n-C12:0) (LPLIPAL1A120), EC 3.1.1.5
   1-acyl-sn-glycerol 3-phosphate(2-) + Water -> laurate + Glycerol 3-phosphate + proton  (cytosol)
   Genes: WP_000487654.1 or EC970264_RS14825

40. glycerol-3-phosphate acyltransferase (C14:0) (G3PAT140), EC 2.3.1.15
   Glycerol 3-phosphate + Myristoyl-ACP (n-C14:0ACP) -> 1-tetradecanoyl-sn-glycerol 3-phosphate + acyl carrier protein  (cytosol)
   Genes: (EC970264_RS13620 or WP_001272796.1) or (EC970264_RS18905 and EC970264_RS08270)

41. 1-tetradecanoyl-sn-glycerol 3-phosphate O-acyltransferase (n-C14:0) (AGPAT140), EC 2.3.1.51
   1-tetradecanoyl-sn-glycerol 3-phosphate + Myristoyl-ACP (n-C14:0ACP) -> acyl carrier protein + 1,2-ditetradecanoyl-sn-glycerol 3-phosphate  (cytosol)
   Genes: EC970264_RS19150 or WP_000965712.1

42. Lysophospholipase L1 (2-acylglycerophosphotidate, n-C14:0) (LPLIPAL1A140), EC 3.1.1.5
   1-tetradecanoyl-sn-glycerol 3-phosphate + Water -> Glycerol 3-phosphate + proton + tetradecanoate (n-C14:0)  (cytosol)
   Genes: WP_000487654.1 or EC970264_RS14825

43. glycerol-3-phosphate acyltransferase (C14:1) (G3PAT141), EC 2.3.1.15
   Glycerol 3-phosphate + cis-tetradec-7-enoyl-[acyl-carrier protein] (n-C14:1) -> 1-tetradec-7-enoyl-sn-glycerol 3-phosphate + acyl carrier protein  (cytosol)
   Genes: (WP_001272796.1 or EC970264_RS13620) or (EC970264_RS08270 and EC970264_RS18905)

44. 1-tetradec-7-enoyl-sn-glycerol 3-phosphate O-acyltransferase (n-C14:1) (AGPAT141), EC 2.3.1.51
   1-tetradec-7-enoyl-sn-glycerol 3-phosphate + cis-tetradec-7-enoyl-[acyl-carrier protein] (n-C14:1) -> acyl carrier protein + 1,2-ditetradec-7-enoyl-sn-glycerol 3-phosphate  (cytosol)
   Genes: EC970264_RS19150 or WP_000965712.1

45. CDP-diacylglycerol synthetase (n-C14:1) (DASYN141), EC 2.7.7.41
   CTP + proton + 1,2-ditetradec-7-enoyl-sn-glycerol 3-phosphate -> CDP-1,2-ditetradec-7-enoylglycerol + Diphosphate  (cytosol)
   Genes: WP_000922446.1 or EC970264_RS06550 or EC970264_RS24810

46. CDP-Diacylglycerol pyrophostatase (n-C14:1) (CDAPPA141), EC 3.6.1.26
   CDP-1,2-ditetradec-7-enoylglycerol + Water -> CMP + 2 proton + 1,2-ditetradec-7-enoyl-sn-glycerol 3-phosphate  (cytosol)
   Genes: WP_000708998.1 or EC970264_RS14320

47. Phosphatidylglycerol synthase (n-C14:1) (PGSA141), EC 2.7.8.5
   CDP-1,2-ditetradec-7-enoylglycerol + Glycerol 3-phosphate -> CMP + proton + Phosphatidylglycerophosphate (ditetradec-7-enoyl, n-C14:1)  (cytosol)
   Genes: EC970264_RS06555 or WP_001160187.1 or EC970264_RS04050

48. phosphatidylglycerol phosphate phosphatase (n-C14:1) (PGPP141), EC 3.1.3.27
   Water + Phosphatidylglycerophosphate (ditetradec-7-enoyl, n-C14:1) -> Phosphatidylglycerol (ditetradec-7-enoyl, n-C14:1) + hydrogenphosphate  (cytosol)
   Genes: (WP_000154044.1 or EC970264_RS22630) or (WP_001256538.1 or EC970264_RS07085)

49. Phosphatidylserine syntase (n-C14:1) (PSSA141), EC 2.7.8.8
   CDP-1,2-ditetradec-7-enoylglycerol + L-serine -> CMP + proton + phosphatidylserine (ditetradec-7-enoyl, n-C14:1)  (cytosol)
   Genes: EC970264_RS22120

50. Phosphatidylserine decarboxylase (n-C14:1) (PSD141), EC 4.1.1.65
   proton + phosphatidylserine (ditetradec-7-enoyl, n-C14:1) -> Carbon dioxide + phosphatidylethanolamine (ditetradec-7-enoyl, n-C14:1)  (cytosol)
   Genes: EC970264_RS12680

51. Lysophospholipase L1 (2-acylglycerophosphotidate, n-C14:1) (LPLIPAL1A141), EC 3.1.1.5
   1-tetradec-7-enoyl-sn-glycerol 3-phosphate + Water -> Glycerol 3-phosphate + proton + tetradecenoate (n-C14:1)  (cytosol)
   Genes: EC970264_RS14825 or WP_000487654.1

52. glycerol-3-phosphate acyltransferase (C16:0) (G3PAT160), EC 2.3.1.15
   Glycerol 3-phosphate + Palmitoyl-ACP (n-C16:0ACP) -> 1-hexadecanoyl-sn-glycerol 3-phosphate + acyl carrier protein  (cytosol)
   Genes: (EC970264_RS13620 or WP_001272796.1) or (EC970264_RS08270 and EC970264_RS18905)

53. palmitoyl-1-acylglycerol-3-phosphate O-acyltransferase (ACOAAGPAT160), EC 2.3.1.51
   1-hexadecanoyl-sn-glycerol 3-phosphate + Palmitoyl-CoA (n-C16:0CoA) -> Coenzyme A + 1,2-dihexadecanoyl-sn-glycerol 3-phosphate  (cytosol)
   Genes: WP_000965712.1 or EC970264_RS19150

54. CDP-diacylglycerol synthetase (n-C16:0) (DASYN160), EC 2.7.7.41
   CTP + proton + 1,2-dihexadecanoyl-sn-glycerol 3-phosphate -> CDP-1,2-dihexadecanoylglycerol + Diphosphate  (cytosol)
   Genes: EC970264_RS24810 or EC970264_RS06550 or WP_000922446.1

55. CDP-Diacylglycerol pyrophostatase (n-C16:0) (CDAPPA160), EC 3.6.1.26
   CDP-1,2-dihexadecanoylglycerol + Water -> CMP + 2 proton + 1,2-dihexadecanoyl-sn-glycerol 3-phosphate  (cytosol)
   Genes: EC970264_RS14320 or WP_000708998.1

56. Phosphatidylglycerol synthase (n-C16:0) (PGSA160), EC 2.7.8.5
   CDP-1,2-dihexadecanoylglycerol + Glycerol 3-phosphate -> CMP + proton + Phosphatidylglycerophosphate (dihexadecanoyl, n-C16:0)  (cytosol)
   Genes: WP_001160187.1 or EC970264_RS04050 or EC970264_RS06555

57. phosphatidylglycerol phosphate phosphatase (n-C16:0) (PGPP160), EC 3.1.3.27
   Water + Phosphatidylglycerophosphate (dihexadecanoyl, n-C16:0) -> Phosphatidylglycerol (dihexadecanoyl, n-C16:0) + hydrogenphosphate  (cytosol)
   Genes: (WP_000154044.1 or EC970264_RS22630) or (EC970264_RS07085 or WP_001256538.1)

58. Phosphatidylserine syntase (n-C16:0) (PSSA160), EC 2.7.8.8
   CDP-1,2-dihexadecanoylglycerol + L-serine -> CMP + proton + phosphatidylserine (dihexadecanoyl, n-C16:0)  (cytosol)
   Genes: EC970264_RS22120

59. Phosphatidylserine decarboxylase (n-C16:0) (PSD160), EC 4.1.1.65
   proton + phosphatidylserine (dihexadecanoyl, n-C16:0) -> Carbon dioxide + phosphatidylethanolamine (dihexadecanoyl, n-C16:0)  (cytosol)
   Genes: EC970264_RS12680

60. 1-hexadecanoyl-sn-glycerol 3-phosphate O-acyltransferase (n-C16:0) (AGPAT160), EC 2.3.1.51
   1-hexadecanoyl-sn-glycerol 3-phosphate + Palmitoyl-ACP (n-C16:0ACP) -> acyl carrier protein + 1,2-dihexadecanoyl-sn-glycerol 3-phosphate  (cytosol)
   Genes: EC970264_RS19150 or WP_000965712.1

61. Lysophospholipase L1 (2-acylglycerophosphotidate, n-C16:0) (LPLIPAL1A160), EC 3.1.1.5
   1-hexadecanoyl-sn-glycerol 3-phosphate + Water -> Glycerol 3-phosphate + proton + Hexadecanoate (n-C16:0)  (cytosol)
   Genes: EC970264_RS14825 or WP_000487654.1

62. glycerol-3-phosphate acyltransferase (C16:1) (G3PAT161), EC 2.3.1.15
   Glycerol 3-phosphate + cis-hexadec-9-enoyl-[acyl-carrier protein] (n-C16:1) -> 1-hexadec-9-enoyl-sn-glycerol 3-phosphate + acyl carrier protein  (cytosol)
   Genes: (EC970264_RS13620 or WP_001272796.1) or (EC970264_RS08270 and EC970264_RS18905)

63. 1-hexadec-7-enoyl-sn-glycerol 3-phosphate O-acyltransferase (n-C16:1) (AGPAT161), EC 2.3.1.51
   1-hexadec-9-enoyl-sn-glycerol 3-phosphate + cis-hexadec-9-enoyl-[acyl-carrier protein] (n-C16:1) -> acyl carrier protein + 1,2-dihexadec-9-enoyl-sn-glycerol 3-phosphate  (cytosol)
   Genes: WP_000965712.1 or EC970264_RS19150

64. CDP-diacylglycerol synthetase (n-C16:1) (DASYN161), EC 2.7.7.41
   CTP + proton + 1,2-dihexadec-9-enoyl-sn-glycerol 3-phosphate -> CDP-1,2-dihexadec-9-enoylglycerol + Diphosphate  (cytosol)
   Genes: EC970264_RS06550 or WP_000922446.1 or EC970264_RS24810

65. CDP-Diacylglycerol pyrophostatase (n-C16:1) (CDAPPA161), EC 3.6.1.26
   CDP-1,2-dihexadec-9-enoylglycerol + Water -> CMP + 2 proton + 1,2-dihexadec-9-enoyl-sn-glycerol 3-phosphate  (cytosol)
   Genes: WP_000708998.1 or EC970264_RS14320

66. Phosphatidylglycerol synthase (n-C16:1) (PGSA161), EC 2.7.8.5
   CDP-1,2-dihexadec-9-enoylglycerol + Glycerol 3-phosphate -> CMP + proton + Phosphatidylglycerophosphate (dihexadec-9-enoyl, n-C16:1)  (cytosol)
   Genes: EC970264_RS04050 or WP_001160187.1 or EC970264_RS06555

67. phosphatidylglycerol phosphate phosphatase (n-C16:1) (PGPP161), EC 3.1.3.27
   Water + Phosphatidylglycerophosphate (dihexadec-9-enoyl, n-C16:1) -> Phosphatidylglycerol (dihexadec-9-enoyl, n-C16:1) + hydrogenphosphate  (cytosol)
   Genes: (EC970264_RS22630 or WP_000154044.1) or (WP_001256538.1 or EC970264_RS07085)

68. Phosphatidylserine syntase (n-C16:1) (PSSA161), EC 2.7.8.8
   CDP-1,2-dihexadec-9-enoylglycerol + L-serine -> CMP + proton + phosphatidylserine (dihexadec-9-enoyl, n-C16:1)  (cytosol)
   Genes: EC970264_RS22120

69. Phosphatidylserine decarboxylase (n-C16:1) (PSD161), EC 4.1.1.65
   proton + phosphatidylserine (dihexadec-9-enoyl, n-C16:1) -> Carbon dioxide + phosphatidylethanolamine (dihexadec-9enoyl, n-C16:1)  (cytosol)
   Genes: EC970264_RS12680

70. Lysophospholipase L1 (2-acylglycerophosphotidate, n-C16:1) (LPLIPAL1A161), EC 3.1.1.5
   1-hexadec-9-enoyl-sn-glycerol 3-phosphate + Water -> Glycerol 3-phosphate + proton + Hexadecenoate (n-C16:1)  (cytosol)
   Genes: EC970264_RS14825 or WP_000487654.1

71. glycerol-3-phosphate acyltransferase (C18:0) (G3PAT180), EC 2.3.1.15
   Glycerol 3-phosphate + Octadecanoyl-ACP (n-C18:0ACP) -> 1-octadecanoyl-sn-glycerol 3-phosphate + acyl carrier protein  (cytosol)
   Genes: (WP_001272796.1 or EC970264_RS13620) or (EC970264_RS08270 and EC970264_RS18905)

72. stearoyl-1-acylglycerol-3-phosphate O-acyltransferase (ACOAAGPAT180), EC 2.3.1.51
   1-octadecanoyl-sn-glycerol 3-phosphate + Stearoyl-CoA (n-C18:0CoA) -> Coenzyme A + 1,2-dioctadecanoyl-sn-glycerol 3-phosphate  (cytosol)
   Genes: WP_000965712.1 or EC970264_RS19150

73. CDP-diacylglycerol synthetase (n-C18:0) (DASYN180), EC 2.7.7.41
   CTP + proton + 1,2-dioctadecanoyl-sn-glycerol 3-phosphate -> CDP-1,2-dioctadecanoylglycerol + Diphosphate  (cytosol)
   Genes: EC970264_RS06550 or WP_000922446.1 or EC970264_RS24810

74. CDP-Diacylglycerol pyrophostatase (n-C18:0) (CDAPPA180), EC 3.6.1.26
   CDP-1,2-dioctadecanoylglycerol + Water -> CMP + 2 proton + 1,2-dioctadecanoyl-sn-glycerol 3-phosphate  (cytosol)
   Genes: WP_000708998.1 or EC970264_RS14320

75. Phosphatidylglycerol synthase (n-C18:0) (PGSA180), EC 2.7.8.5
   CDP-1,2-dioctadecanoylglycerol + Glycerol 3-phosphate -> CMP + proton + Phosphatidylglycerophosphate (dioctadecanoyl, n-C18:0)  (cytosol)
   Genes: EC970264_RS04050 or WP_001160187.1 or EC970264_RS06555

76. phosphatidylglycerol phosphate phosphatase (n-C18:0) (PGPP180), EC 3.1.3.27
   Water + Phosphatidylglycerophosphate (dioctadecanoyl, n-C18:0) -> Phosphatidylglycerol (dioctadecanoyl, n-C18:0) + hydrogenphosphate  (cytosol)
   Genes: (EC970264_RS22630 or WP_000154044.1) or (WP_001256538.1 or EC970264_RS07085)

77. Phosphatidylserine syntase (n-C18:0) (PSSA180), EC 2.7.8.8
   CDP-1,2-dioctadecanoylglycerol + L-serine -> CMP + proton + phosphatidylserine (dioctadecanoyl, n-C18:0)  (cytosol)
   Genes: EC970264_RS22120

78. Phosphatidylserine decarboxylase (n-C18:0) (PSD180), EC 4.1.1.65
   proton + phosphatidylserine (dioctadecanoyl, n-C18:0) -> Carbon dioxide + phosphatidylethanolamine (dioctadecanoyl, n-C18:0)  (cytosol)
   Genes: EC970264_RS12680

79. 1-octadecanoyl-sn-glycerol 3-phosphate O-acyltransferase (n-C18:0) (AGPAT180), EC 2.3.1.51
   1-octadecanoyl-sn-glycerol 3-phosphate + Octadecanoyl-ACP (n-C18:0ACP) -> acyl carrier protein + 1,2-dioctadecanoyl-sn-glycerol 3-phosphate  (cytosol)
   Genes: EC970264_RS19150 or WP_000965712.1

80. Lysophospholipase L1 (2-acylglycerophosphotidate, n-C18:0) (LPLIPAL1A180), EC 3.1.1.5
   1-octadecanoyl-sn-glycerol 3-phosphate + Water -> Glycerol 3-phosphate + proton + octadecanoate (n-C18:0)  (cytosol)
   Genes: EC970264_RS14825 or WP_000487654.1

81. glycerol-3-phosphate acyltransferase (C18:1) (G3PAT181), EC 2.3.1.15
   Glycerol 3-phosphate + cis-octadec-11-enoyl-[acyl-carrier protein] (n-C18:1) -> 1-octadec-11-enoyl-sn-glycerol 3-phosphate + acyl carrier protein  (cytosol)
   Genes: (WP_001272796.1 or EC970264_RS13620) or (EC970264_RS08270 and EC970264_RS18905)

82. 1-octadec-7-enoyl-sn-glycerol 3-phosphate O-acyltransferase (n-C18:1) (AGPAT181), EC 2.3.1.51
   1-octadec-11-enoyl-sn-glycerol 3-phosphate + cis-octadec-11-enoyl-[acyl-carrier protein] (n-C18:1) -> acyl carrier protein + 1,2-dioctadec-11-enoyl-sn-glycerol 3-phosphate  (cytosol)
   Genes: WP_000965712.1 or EC970264_RS19150

83. CDP-diacylglycerol synthetase (n-C18:1) (DASYN181), EC 2.7.7.41
   CTP + proton + 1,2-dioctadec-11-enoyl-sn-glycerol 3-phosphate -> CDP-1,2-dioctadec-11-enoylglycerol + Diphosphate  (cytosol)
   Genes: WP_000922446.1 or EC970264_RS06550 or EC970264_RS24810

84. CDP-Diacylglycerol pyrophostatase (n-C18:1) (CDAPPA181), EC 3.6.1.26
   CDP-1,2-dioctadec-11-enoylglycerol + Water -> CMP + 2 proton + 1,2-dioctadec-11-enoyl-sn-glycerol 3-phosphate  (cytosol)
   Genes: WP_000708998.1 or EC970264_RS14320

85. Phosphatidylglycerol synthase (n-C18:1) (PGSA181), EC 2.7.8.5
   CDP-1,2-dioctadec-11-enoylglycerol + Glycerol 3-phosphate -> CMP + proton + Phosphatidylglycerophosphate (dioctadec-11-enoyl, n-C18:1)  (cytosol)
   Genes: EC970264_RS06555 or EC970264_RS04050 or WP_001160187.1

86. phosphatidylglycerol phosphate phosphatase (n-C18:1) (PGPP181), EC 3.1.3.27
   Water + Phosphatidylglycerophosphate (dioctadec-11-enoyl, n-C18:1) -> Phosphatidylglycerol (dioctadec-11-enoyl, n-C18:1) + hydrogenphosphate  (cytosol)
   Genes: (WP_000154044.1 or EC970264_RS22630) or (WP_001256538.1 or EC970264_RS07085)

87. Phosphatidylserine syntase (n-C18:1) (PSSA181), EC 2.7.8.8
   CDP-1,2-dioctadec-11-enoylglycerol + L-serine -> CMP + proton + phosphatidylserine (dioctadec-11-enoyl, n-C18:1)  (cytosol)
   Genes: EC970264_RS22120

88. Phosphatidylserine decarboxylase (n-C18:1) (PSD181), EC 4.1.1.65
   proton + phosphatidylserine (dioctadec-11-enoyl, n-C18:1) -> Carbon dioxide + phosphatidylethanolamine (dioctadec-11-enoyl, n-C18:1)  (cytosol)
   Genes: EC970264_RS12680

89. Lysophospholipase L1 (2-acylglycerophosphotidate, n-C18:1) (LPLIPAL1A181), EC 3.1.1.5
   1-octadec-11-enoyl-sn-glycerol 3-phosphate + Water -> Glycerol 3-phosphate + proton + octadecenoate (n-C18:1)  (cytosol)
   Genes: WP_000487654.1 or EC970264_RS14825

90. anteisopentadecanoyl-glycerol-3-phosphate O-acyltransferase (G3PATAI15), EC 2.3.1.15
   fa4coa,Anteiso-C15:0 CoA Anteisopentadecanoyl-CoA + Glycerol 3-phosphate + proton -> 1-anteisopentadecanoyl-sn-glycerol 3-phosphate (12-methyl-tetradecanoyl, anteiso-C15) + Coenzyme A  (cytosol)
   Genes: (EC970264_RS13620 or WP_001272796.1) or (EC970264_RS08270 and EC970264_RS18905)

91. anteisopentadecanoyl-1-acylglycerol-3-phosphate O-acyltransferase (ACOAAGPATAI15), EC 2.3.1.51
   1-anteisopentadecanoyl-sn-glycerol 3-phosphate (12-methyl-tetradecanoyl, anteiso-C15) + fa4coa,Anteiso-C15:0 CoA Anteisopentadecanoyl-CoA -> Coenzyme A + proton + 1,2-dianteisopentadecanoyl-sn-glycerol 3-phosphate (12-methyl-tetradecanoyl, anteiso-C15)  (cytosol)
   Genes: WP_000965712.1 or EC970264_RS19150

92. anteisopentadecanoyl-phosphatidate cytidylyltransferase (DASYNAI15), EC 2.7.7.41
   CTP + proton + 1,2-dianteisopentadecanoyl-sn-glycerol 3-phosphate (12-methyl-tetradecanoyl, anteiso-C15) -> CDP-1,2-dianteisopentadecanoylglycerol (12-methyl-tetradecanoyl, anteiso-C15) + Diphosphate  (cytosol)
   Genes: EC970264_RS24810 or WP_000922446.1 or EC970264_RS06550

93. anteisopentadecanoyl-CDPdiacylglycerolsn-glycerol-3-phosphate 3-phosphatidyltransferase (PGSAAI15), EC 2.7.8.5
   CDP-1,2-dianteisopentadecanoylglycerol (12-methyl-tetradecanoyl, anteiso-C15) + Glycerol 3-phosphate -> CMP + proton + Phosphatidylglycerophosphate (12-methyl-tetradecanoyl, anteiso-C15)  (cytosol)
   Genes: WP_001160187.1 or EC970264_RS04050 or EC970264_RS06555

94. anteisopentadecanoyl-Phosphatidylglycerophosphate phosphohydrolase (PGPPAI15), EC 3.1.3.27
   Water + Phosphatidylglycerophosphate (12-methyl-tetradecanoyl, anteiso-C15) -> Phosphatidylglycerol (12-methyl-tetradecanoyl, anteiso-C15) + hydrogenphosphate  (cytosol)
   Genes: (WP_000154044.1 or EC970264_RS22630) or (WP_001256538.1 or EC970264_RS07085)

95. anteisopentadecanoyl-CDPdiacylglycerol-serine O-phosphatidyltransferase (PSSAAI15), EC 2.7.8.8
   CDP-1,2-dianteisopentadecanoylglycerol (12-methyl-tetradecanoyl, anteiso-C15) + L-serine -> CMP + proton + Phosphatidylserine (12-methyl-tetradecanoyl, anteiso-C15)  (cytosol)
   Genes: EC970264_RS22120

96. anteisopentadecanoyl-phosphatidylserine decarboxylase (PSDAI15), EC 4.1.1.65
   proton + Phosphatidylserine (12-methyl-tetradecanoyl, anteiso-C15) -> Carbon dioxide + Phosphatidylethanolamine (12-methyl-tetradecanoyl, anteiso-C15)  (cytosol)
   Genes: EC970264_RS12680

97. anteisoheptadecanoyl-glycerol-3-phosphate O-acyltransferase (G3PATAI17), EC 2.3.1.15
   fa12coa,Anteiso-C17:0 CoA Anteisoheptadecanoyl-CoA + Glycerol 3-phosphate -> 1-anteisoheptadecanoyl-sn-glycerol 3-phosphate (14-methyl-hexadecanoyl, anteiso-C17) + Coenzyme A  (cytosol)
   Genes: (EC970264_RS13620 or WP_001272796.1) or (EC970264_RS08270 and EC970264_RS18905)

98. anteisoheptadecanoyl-1-acylglycerol-3-phosphate O-acyltransferase (ACOAAGPATAI17), EC 2.3.1.51
   1-anteisoheptadecanoyl-sn-glycerol 3-phosphate (14-methyl-hexadecanoyl, anteiso-C17) + fa12coa,Anteiso-C17:0 CoA Anteisoheptadecanoyl-CoA -> Coenzyme A + 1,2-dianteisoheptadecanoyl-sn-glycerol 3-phosphate (14-methyl-hexadecanoyl, anteiso-C17)  (cytosol)
   Genes: WP_000965712.1 or EC970264_RS19150

99. anteisoheptadecanoyl-phosphatidate cytidylyltransferase (DASYNAI17), EC 2.7.7.41
   CTP + proton + 1,2-dianteisoheptadecanoyl-sn-glycerol 3-phosphate (14-methyl-hexadecanoyl, anteiso-C17) -> CDP-1,2-dianteisoheptadecanoylglycerol (14-methyl-hexadecanoyl, anteiso-C17) + Diphosphate  (cytosol)
   Genes: EC970264_RS06550 or WP_000922446.1 or EC970264_RS24810

100. anteisoheptadecanoyl-CDPdiacylglycerolsn-glycerol-3-phosphate 3-phosphatidyltransferase (PGSAAI17), EC 2.7.8.5
   CDP-1,2-dianteisoheptadecanoylglycerol (14-methyl-hexadecanoyl, anteiso-C17) + Glycerol 3-phosphate -> CMP + proton + Phosphatidylglycerophosphate (14-methyl-hexadecanoyl, anteiso-C17)  (cytosol)
   Genes: WP_001160187.1 or EC970264_RS04050 or EC970264_RS06555

101. anteisoheptadecanoyl-Phosphatidylglycerophosphate phosphohydrolase (PGPPAI17), EC 3.1.3.27
   Water + Phosphatidylglycerophosphate (14-methyl-hexadecanoyl, anteiso-C17) -> Phosphatidylglycerol (14-methyl-hexadecanoyl, anteiso-C17) + hydrogenphosphate  (cytosol)
   Genes: (EC970264_RS22630 or WP_000154044.1) or (WP_001256538.1 or EC970264_RS07085)

102. anteisoheptadecanoyl-CDPdiacylglycerol-serine O-phosphatidyltransferase (PSSAAI17), EC 2.7.8.8
   CDP-1,2-dianteisoheptadecanoylglycerol (14-methyl-hexadecanoyl, anteiso-C17) + L-serine -> CMP + proton + Phosphatidylserine (14-methyl-hexadecanoyl, anteiso-C17)  (cytosol)
   Genes: EC970264_RS22120

103. anteisoheptadecanoyl-phosphatidylserine decarboxylase (PSDAI17), EC 4.1.1.65
   proton + Phosphatidylserine (14-methyl-hexadecanoyl, anteiso-C17) -> Carbon dioxide + Phosphatidylethanolamine (14-methyl-hexadecanoyl, anteiso-C17)  (cytosol)
   Genes: EC970264_RS12680